Path2Models BMID000000142446: Peptidoglycan biosynthesis
Organism: Corynebacterium pseudotuberculosis Cp162
14 reactions and 10 genes.
The model assigns no subsystems; reactions are grouped by the KEGG pathway of their KEGG reaction, so a group may be only a fragment of its pathway. Arrows are two-way because the pipeline did not curate directions.

1. UDP-N-acetylmuramoyl-L-alanyl-D-glutamyl-meso-2,6-diaminoheptanedioate:D-alanyl-D-alanine ligase(ADP-forming) (MNXR5251_i), EC 6.3.2.10, 6.3.2.15
   H(+) + UDP-N-acetylmuramoyl-L-alanyl-D-glutamyl-6-carboxy-L-lysyl-D-alanyl-D-alanine + ADP + phosphate ⇌ UDP-N-acetylmuramoyl-L-alanyl-D-gamma-glutamyl-meso-2,6-diaminoheptanedioate(4-) + ATP + D-alanyl-D-alanine  (intracellular)
   Genes: Cp162_1396
   KEGG R04617

2. D-alanine:D-alanine ligase (ADP-forming) (MNXR614_i), EC 6.3.2.4
   H(+) + D-alanyl-D-alanine + ADP + phosphate ⇌ 2 D-alanine zwitterion + ATP  (intracellular)
   Genes: Cp162_0911
   KEGG R01150

3. UDP-N-acetylmuramoyl-L-alanyl-D-glutamyl-L-lysine:alanyl-D-alanine ligase (ADP-forming) (MNXR56012_i), EC 6.3.2.10
   H(+) + ADP + UDP-N-acetyl-alpha-D-muramoyl-L-alanyl-gamma-D-glutamyl-L-lysyl-D-alanyl-D-alanine + phosphate ⇌ ATP + D-alanyl-D-alanine + UDP-N-acetylmuramoyl-L-alanyl-D-gamma-glutamyl-L-lysine(3-)  (intracellular)
   Genes: Cp162_1396
   KEGG R04573

4. UDP-N-acetylmuramoyl-L-alanyl-D-glutamate:(L)-meso-2,6-diaminoheptanedioate gamma-ligase (ADP-forming) (MNXR5186_i), EC 6.3.2.13
   H(+) + UDP-N-acetylmuramoyl-L-alanyl-D-gamma-glutamyl-meso-2,6-diaminoheptanedioate(4-) + ADP + phosphate ⇌ ATP + meso-2,6-diaminopimelic acid dizwitterion + UDP-N-acetylmuramoyl-L-alanyl-D-glutamate(4-)  (intracellular)
   Genes: Cp162_1397
   KEGG R02788

5. UDP-N-acetylmuramoyl-L-alanine:D-glutamate ligase(ADP-forming) (MNXR5205_i), EC 6.3.2.9
   H(+) + ADP + phosphate + UDP-N-acetylmuramoyl-L-alanyl-D-glutamate(4-) ⇌ UDP-N-acetylmuramoyl-L-alaninate(3-) + ATP + D-glutamate  (intracellular)
   Genes: Cp162_1394
   KEGG R02783

6. UDP-N-acetylmuramate:L-alanine ligase (ADP-forming) (MNXR55986_i), EC 6.3.2.8
   H(+) + UDP-N-acetylmuramoyl-L-alaninate(3-) + ADP + phosphate ⇌ ATP + L-alanine zwitterion + UDP-N-acetyl-alpha-D-muramate  (intracellular)
   Genes: Cp162_1390
   KEGG R03193

7. UDP-N-acetylmuramate:NADP+ oxidoreductase (MNXR56251_i), EC 1.1.1.158
   H(+) + NADH(2-) + UDP-N-acetyl-3-O-(1-carboxylatovinyl)-alpha-D-glucosamine ⇌ UDP-N-acetyl-alpha-D-muramate + NAD(+)  (intracellular)
   Genes: Cp162_0252
   KEGG R03191

8. UDP-N-acetylmuramate:NADP+ oxidoreductase (MNXR55988_i), EC 1.1.1.158
   H(+) + UDP-N-acetyl-3-O-(1-carboxylatovinyl)-alpha-D-glucosamine + NADPH ⇌ NADP(+) + UDP-N-acetyl-alpha-D-muramate  (intracellular)
   Genes: Cp162_0252
   KEGG R03192

9. undecaprenyl-diphosphate phosphohydrolase (MNXR56541_i), EC 3.6.1.27
   H2O + Undecaprenyl diphosphate ⇌ H(+) + ditrans,octacis-undecaprenyl phosphate + phosphate  (intracellular)
   Genes: Cp162_1049
   KEGG R05627

10. UDPMurAc(oyl-L-Ala-D-gamma-Glu-L-Lys-D-Ala-D-Ala):undecaprenyl-phosphate phospho-N-acetylmuramoyl-pentapeptide-transferase (MNXR59903_i), EC 2.7.8.13
   undecaprenyldiphosphonato-N-acetylmuramoyl-L-alanyl-D-gamma-glutamyl-L-lysyl-D-alanyl-D-alanine + UMP(2-) ⇌ UDP-N-acetyl-alpha-D-muramoyl-L-alanyl-gamma-D-glutamyl-L-lysyl-D-alanyl-D-alanine + ditrans,octacis-undecaprenyl phosphate  (intracellular)
   Genes: Cp162_1395
   KEGG R05629

11. UDP-N-acetylmuramoyl-L-alanyl-gamma-D-glutamyl-meso-2,6-diaminopimeloyl-D-alanyl-D-alanine:undecaprenyl-phosphate phospho-N-acetylmuramoyl-pentapeptide-transferase (MNXR36199_i), EC 2.7.8.13
   UDP-N-acetylmuramoyl-L-alanyl-D-glutamyl-6-carboxy-L-lysyl-D-alanyl-D-alanine + ditrans,octacis-undecaprenyl phosphate ⇌ N-acetylmuramoyl-L-alanyl-D-glutamyl-meso-2,6-diaminopimelyl-D-alanyl-D-alanine-diphosphoundecaprenol + UMP(2-)  (intracellular)
   Genes: Cp162_1395
   KEGG R05630

12. UDP-N-acetyl-D-glucosamine:undecaprenyl-diphospho-N-acetylmuramoyl-L-alanyl-gamma-D-glutamyl-meso-2,6-diaminopimeloyl-D-alanyl-D-alanine 4-beta-N-acetylglucosaminlytransferase (MNXR55985_i), EC 2.4.1.227
   H(+) + N-acetylmuramoyl-L-alanyl-D-glutamyl-meso-2,6-diaminopimelyl-D-alanyl-D-alanine-diphosphoundecaprenyl-N-acetylglucosamine + UDP ⇌ N-acetylmuramoyl-L-alanyl-D-glutamyl-meso-2,6-diaminopimelyl-D-alanyl-D-alanine-diphosphoundecaprenol + UDP-N-acetyl-alpha-D-glucosamine(2-)  (intracellular)
   Genes: Cp162_1392
   KEGG R05032, R06174

13. Phosphoenolpyruvate:UDP-N-acetyl-D-glucosamine 1-carboxyvinyl-transferase (MNXR55980_i), EC 2.5.1.7
   UDP-N-acetyl-alpha-D-glucosamine(2-) + phosphoenolpyruvate ⇌ UDP-N-acetyl-3-O-(1-carboxylatovinyl)-alpha-D-glucosamine + phosphate  (intracellular)
   Genes: Cp162_1673
   KEGG R00660

14. UDP-N-acetyl-D-glucosamine:N-acetyl-alpha-D-muramyl(oyl-L-Ala-gamma-D-Glu-L-Lys-D-Ala-D-Ala)-diphosphoundecaprenol 4-beta-N-acetylglucosaminlytransferase (MNXR55984_i), EC 2.4.1.227
   H(+) + undecaprenyldiphosphonato-N-acetyl-(N-acetylglucosaminyl)muramoyl-L-alanyl-gamma-D-glutamyl-L-lysyl-D-alanyl-D-alanine + UDP ⇌ undecaprenyldiphosphonato-N-acetylmuramoyl-L-alanyl-D-gamma-glutamyl-L-lysyl-D-alanyl-D-alanine + UDP-N-acetyl-alpha-D-glucosamine(2-)  (intracellular)
   Genes: Cp162_1392
   KEGG R05662, R06173

Genes: Cp162_1396, Cp162_1397, Cp162_1390, Cp162_1394, Cp162_0911, Cp162_1673, Cp162_0252, Cp162_1049, Cp162_1392, Cp162_1395